Path2Models BMID000000140820: Linoleic acid metabolism
Organism: Coxiella burnetii (strain CbuK_Q154)
1 reaction and 1 gene.
The model assigns no subsystems; reactions are grouped by the KEGG pathway of their KEGG reaction, so a group may be only a fragment of its pathway. Arrows are two-way because the pipeline did not curate directions.

1. Phosphatidylcholine 2-acylhydrolase (MNXR48787_i), EC 3.1.1.4
   linoleate + 1-acylglycerophosphocholine <-> a 1,2-diacyl-sn-glycero-3-phosphocholine + H2O  (intracellular)
   Genes: CbuK_1371